Thiomicrospira denitrificans ATCC 33889 (ModelSEED/ProjectNotebooks): Folate biosynthesis
Organism: Sulfurimonas denitrificans DSM 1251
15 reactions and 10 genes.
The model file names no subsystems; reactions are grouped by the subsystem or pathway that their identifiers have in BiGG, VMH, KEGG or MetaCyc, so a group may be only a fragment of its pathway.

1. GTP 7,8-8,9-dihydrolase (rxn00302), EC 3.5.4.16
   GTP + H2O → Formamidopyrimidine nucleoside triphosphate  (cytosol)
   Genes: peg_808

2. Formamidopyrimidine nucleoside triphosphate 7,8-8,9-dihydrolase (rxn03419), EC 3.5.4.16
   H2O + Formamidopyrimidine nucleoside triphosphate ⇌ Formate + 2,5-Diaminopyrimidine nucleoside triphosphate + H+  (cytosol)
   Genes: peg_808

3. GTP 7,8-8,9-dihydrolase (rxn03421), EC 3.5.4.16
   2,5-Diaminopyrimidine nucleoside triphosphate ⇌ 2,5-Diamino-6-(5'-triphosphoryl-3',4'-trihydroxy-2'-oxopentyl)- amino-4-oxopyrimidine  (cytosol)
   Genes: peg_808

4. 2-Amino-4-hydroxy-6-(erythro-1,2,3-trihydroxypropyl) (rxn03174), EC 3.5.4.16
   2,5-Diamino-6-(5'-triphosphoryl-3',4'-trihydroxy-2'-oxopentyl)- amino-4-oxopyrimidine → H2O + 7,8-Dihydroneopterin 3'-triphosphate  (cytosol)
   Genes: peg_808

5. 2-Amino-4-hydroxy-6-(erythro-1,2,3-trihydroxypropyl) (rxn03167), EC 3.1.3.1
   3 H2O + 7,8-Dihydroneopterin 3'-triphosphate → 3 H+ + Dihydroneopterin + 3 Phosphate  (cytosol)
   Genes: GAP

6. 2-Amino-4-hydroxy-6-(D-erythro-1,2,3-trihydroxypropyl)-7,8- (rxn02504), EC 4.1.2.25
   Dihydroneopterin ⇌ 6-hydroxymethyl dihydropterin + Glycolaldehyde  (cytosol)
   Genes: peg_2026

7. ATP:2-amino-4-hydroxy-6-hydroxymethyl-7,8-dihydropteridine (rxn02503), EC 2.7.6.3
   ATP + 6-hydroxymethyl dihydropterin ⇌ 2-Amino-4-hydroxy-6-hydroxymethyl-7-8-dihydropteridinediphosphate + AMP  (cytosol)
   Genes: peg_745

8. 2-Amino-4-hydroxy-6-hydroxymethyl-7,8-dihydropteridine- (rxn02201), EC 2.5.1.15
   ABEE + 2-Amino-4-hydroxy-6-hydroxymethyl-7-8-dihydropteridinediphosphate → PPi + Dihydropteroate  (cytosol)
   Genes: peg_1175

9. 7,8-dihydropteroate:L-glutamate ligase (ADP-forming) (rxn01603), EC 6.3.2.12, 6.3.2.17
   ATP + L-Glutamate + Dihydropteroate → ADP + Dihydrofolate + H+ + Phosphate  (cytosol)
   Genes: peg_1013

10. 2-Amino-4-hydroxy-6-hydroxymethyl-7,8-dihydropteridine:4- (rxn02200), EC 2.5.1.15
   ABEE + 6-hydroxymethyl dihydropterin ⇌ H2O + Dihydropteroate  (cytosol)
   Genes: peg_1175

11. chorismate:L-glutamine aminotransferase (rxn01257), EC 2.6.1.85
   Chorismate + L-Glutamine ⇌ ADC + L-Glutamate  (cytosol)
   Genes: peg_1652 or peg_1846

12. Tetrahydrofolate:L-glutamate gamma-ligase (ADP-forming) (rxn00689), EC 6.3.2.17
   ATP + L-Glutamate + Tetrahydrofolate → ADP + H+ + THF-L-glutamate + Phosphate  (cytosol)
   Genes: peg_1013

13. 4-amino-4-deoxychorismate pyruvate-lyase (rxn03841), EC 4.1.3.38
   ADC → ABEE + H+ + Pyruvate  (cytosol)
   Genes: peg_1624

14. NADH:6,7-dihydropteridine oxidoreductase (rxn01313), EC 1.5.1.34, 1.6.99.7
   NADH + H+ + Dihydrobiopterin ⇌ NAD + Tetrahydrobiopterin  (cytosol)
   Genes: peg_2081

15. NADPH:6,7-dihydropteridine oxidoreductase (rxn01314), EC 1.5.1.34
   H+ + Dihydrobiopterin + NADPH ⇌ Tetrahydrobiopterin + NADP  (cytosol)
   Genes: peg_2081

Genes: peg_808, peg_1624, peg_745, peg_2026, peg_1013, peg_1652, peg_1846, peg_1175, peg_2081, GAP